Glutamate metabolism in Haemophilus haemolyticus M19501
Subsystem of AGORA2 Haemophilus haemolyticus M19501, a genome-scale metabolic model of Haemophilus haemolyticus M19501, version 2.01. It holds 3 reactions and 3 genes.
Reactions are grouped by the subsystem they have in other AGORA2 strains.

1. glutamate racemase (GLUR), EC 5.1.1.3
   D-Glutamate ⇌ L-glutamate  (cytoplasm)
   Genes: 1028803.3.peg.365

2. Glutamine Synthetase (GLNS), EC 6.3.1.2
   ATP + L-glutamate + Ammonium → ADP + L-glutamine + H+ + phosphate  (cytoplasm)
   Genes: 1028803.3.peg.685

3. glutamate dehydrogenase (NADP) (GLUDy), EC 1.4.1.4
   L-glutamate + H2O + NADP+ ⇌ 2-Oxoglutarate + H+ + NADPH + Ammonium  (cytoplasm)
   Genes: 1028803.3.peg.423

Genes: 1028803.3.peg.685, 1028803.3.peg.423, 1028803.3.peg.365